One subsystem of Model Exported from COBRA Toolbox (emilpaulitz/PCM), a genome-scale metabolic model of Arabidopsis thaliana: 7 reactions and 6 genes.

1. chorismate hydroxymutase, EC 5.4.4.2
   2 H+, proton + Chorismate ⇌ Isochorismate  (chloroplast)
   Genes: ICS2 or EDS16
   Rhea 18985, 18986; KEGG R01717; MetaNetX MNXR100784

2. 2-succinyl-5-enolpyruvyl-6-hydroxy-3-cyclohexene-1-carboxylate synthase, EC 2.2.1.9
   alpha-Ketoglutarate, 2-Oxoglutarate + 2 H+, proton + Isochorismate → CO2, carbon dioxide + 2-Succinyl-5-enolpyruvyl-6-hydroxy-3-cyclohexene-1-carboxylate  (chloroplast)
   Genes: At1g68890/At1g68900
   Rhea 25593, 25594; KEGG R08165; MetaNetX MNXR146404
   Note: Imported from aragem model, gpr from Uniprot

3. 2-succinyl-6-hydroxy-2,4-cyclohexadiene-1-carboxylate synthase, EC 4.2.99.20
   2-Succinyl-5-enolpyruvyl-6-hydroxy-3-cyclohexene-1-carboxylate → Pyruvate + H+, proton + (1R,6R)-6-Hydroxy-2-succinylcyclohexa-2,4-diene-1-carboxylate  (chloroplast)
   Genes: At1g68890/At1g68900
   Rhea 25597, 25598; KEGG R08166; MetaNetX MNXR150168
   Note: Imported from aragem model, gpr from Uniprot

4. O-succinylbenzoate:CoA ligase (AMP-forming), EC 6.2.1.26
   Adenosine 5-triphosphate + CoA + 3 H+, proton + 2-Succinylbenzoate → Diphosphate, Pyrophosphate + Adenosine 5-monophosphate + 2-Succinylbenzoyl-CoA  (chloroplast)
   Genes: AAE14
   Rhea 17009, 17010; KEGG R04030; MetaNetX MNXR146487
   Note: Imported from aragem model, gpr from Uniprot

5. 4-(2-carboxyphenyl)-4-oxobutanoyl-CoA dehydratase (cyclizing), EC 4.1.3.36
   2-Succinylbenzoyl-CoA → H2O, water + 1,4-Dihydroxy-2-naphthoyl-CoA  (chloroplast)
   Genes: GRMZM2G060156_T01.CDS or GRMZM2G060156_T02.CDS
   Rhea 26562, 26563; KEGG R07263; MetaNetX MNXR110946
   Note: Evidence and GPR from Uniprot or BRENDA

6. 1,4-dihydroxy-2-naphthoyl-CoA hydrolase, EC 3.1.2.28
   H2O, water + 1,4-Dihydroxy-2-naphthoyl-CoA ⇌ CoA + 4 H+, proton + 1,4-Dihydroxy-2-naphthoate  (chloroplast)
   Genes: unknown gene
   Rhea 26309, 26310; KEGG R07262; MetaNetX MNXR159798

7. (1R,6R)-6-hydroxy-2-succinylcyclohexa-2,4-diene-1-carboxylate hydrolyase (2-succinylbenzoate-forming), EC 4.2.1.113
   (1R,6R)-6-Hydroxy-2-succinylcyclohexa-2,4-diene-1-carboxylate → H2O, water + 2-Succinylbenzoate  (chloroplast)
   Genes: At1g68890/At1g68900
   Rhea 10196, 10197; KEGG R04031; MetaNetX MNXR148517
   Note: Imported from aragem model, gpr from Uniprot

Subsystem: MetaCyc:2-carboxy-1,4-naphthoquinol biosynthesis